Pyruvate metabolism in an organism or community that the file does not name
Subsystem of The Consensus Genome-Scale Metabolic Model of Yeast (SysBioChalmers/MESBcourse), a genome-scale metabolic model of an organism or community that the file does not name. It holds 50 reactions and 47 genes.

1. (S)-lactate:ferricytochrome-c 2-oxidoreductase (r_0004), EC 1.1.2.3
   (S)-lactate [cytoplasm] + 2 ferricytochrome c [mitochondrion] => 2 ferrocytochrome c [mitochondrion] + pyruvate [cytoplasm]
   Genes: (COBRAProtein243 and COBRAProtein654) or (COBRAProtein496 and COBRAProtein654)

2. pyruvate carboxylase (r_0958), EC 6.4.1.1
   ATP + bicarbonate + pyruvate => ADP + H+ + oxaloacetate + phosphate  (cytoplasm)
   Genes: COBRAProtein82 or COBRAProtein311

3. malate dehydrogenase, cytoplasmic (r_0714), EC 1.1.1.37
   (S)-malate + NAD <=> H+ + NADH + oxaloacetate  (cytoplasm)
   Genes: COBRAProtein780
   Evidence: PMID 11914276

4. phosphoenolpyruvate carboxykinase (r_0884), EC 4.1.1.49
   ATP + oxaloacetate => ADP + CO2 + phosphoenolpyruvate  (cytoplasm)
   Genes: COBRAProtein570

5. pyruvate kinase (r_0962), EC 2.7.1.40
   ADP + H+ + phosphoenolpyruvate => ATP + pyruvate  (cytoplasm)
   Genes: COBRAProtein11 or COBRAProtein834
   Evidence: PMID 6185493

6. acetyl-CoA synthetase nuclear (r_0114), EC 6.2.1.1
   acetate + ATP + CoA => acetyl-CoA + AMP + diphosphate  (nucleus)
   Genes: COBRAProtein605
   Evidence: PMID 16857587

7. homocitrate synthase (r_0543), EC 2.3.3.14
   2-oxoglutarate + acetyl-CoA + H2O => CoA + H+ + homocitrate  (nucleus)
   Genes: COBRAProtein141 or COBRAProtein148

8. aldehyde dehydrogenase (acetylaldehyde, NAD) (r_0174), EC 1.2.1.5
   acetaldehyde + H2O + NAD => acetate + 2 H+ + NADH  (mitochondrion)
   Genes: COBRAProtein837
   Evidence: PMID 15256563

9. acetyl-CoA synthetase (r_0113), EC 6.2.1.1
   acetate + ATP + CoA => acetyl-CoA + AMP + diphosphate  (mitochondrion)
   Genes: COBRAProtein13

10. 2-isopropylmalate synthase (r_0025), EC 2.3.3.13
   3-methyl-2-oxobutanoate + acetyl-CoA + H2O => 2-isopropylmalate + CoA + H+  (mitochondrion)
   Genes: COBRAProtein725
   Evidence: PMID 6090272

11. acetyl-CoA C-acetyltransferase (r_0104), EC 2.3.1.9
   2 acetyl-CoA <=> acetoacetyl-CoA + CoA  (mitochondrion)
   Genes: COBRAProtein843

12. acetyl-Coa carboxylase (r_0108), EC 6.3.4.14, 6.4.1.2
   acetyl-CoA + ATP + bicarbonate => ADP + H+ + malonyl-CoA + phosphate  (mitochondrion)
   Genes: COBRAProtein692
   Evidence: PMID 14761959

13. acetyl-CoA hydrolase (r_0111), EC 3.1.2.1
   acetyl-CoA + H2O => acetate + CoA + H+  (mitochondrion)
   Genes: COBRAProtein21

14. succinyl-CoA:acetate CoA transferase (r_4039), EC 3.1.2.1
   acetate + succinyl-CoA <=> acetyl-CoA + succinate  (mitochondrion)
   Genes: COBRAProtein21
   Evidence: PMID 19298859

15. homocitrate synthase (r_1838), EC 2.3.3.14
   2-oxoglutarate + acetyl-CoA + H2O => CoA + H+ + homocitrate  (mitochondrion)
   Genes: COBRAProtein141 or COBRAProtein148

16. aldehyde dehydrogenase (acetylaldehyde, NADP) (r_0175), EC 1.2.1.5
   acetaldehyde + H2O + NADP(+) => acetate + 2 H+ + NADPH  (mitochondrion)
   Genes: COBRAProtein274 or COBRAProtein837
   Evidence: PMID 15256563

17. aldehyde dehydrogenase (indole-3-acetaldehyde, NAD) (r_0176), EC 1.2.1.5
   H2O + indol-3-ylacetaldehyde + NAD => 2 H+ + indole-3-acetate + NADH  (mitochondrion)
   Genes: COBRAProtein837

18. aldehyde dehydrogenase (indole-3-acetaldehyde, NADP) (r_0178), EC 1.2.1.5
   H2O + indol-3-ylacetaldehyde + NADP(+) => 2 H+ + indole-3-acetate + NADPH  (mitochondrion)
   Genes: COBRAProtein274 or COBRAProtein837
   Evidence: PMID 9675847

19. Aminobutyraldehyde dehydrogenase (r_0201), EC 1.2.1.5
   4-aminobutanal + H2O + NAD => gamma-aminobutyrate + 2 H+ + NADH  (mitochondrion)
   Genes: COBRAProtein837

20. fumarase (r_0451), EC 4.2.1.2
   fumarate + H2O <=> (S)-malate  (mitochondrion)
   Genes: COBRAProtein875
   Evidence: PMID 9627400

21. malate dehydrogenase (r_0713), EC 1.1.1.37
   (S)-malate + NAD <=> H+ + NADH + oxaloacetate  (mitochondrion)
   Genes: COBRAProtein532
   Evidence: PMID 9175438

22. malic enzyme (NAD) (r_0718), EC 1.1.1.38
   (S)-malate + NAD => CO2 + NADH + pyruvate  (mitochondrion)
   Genes: COBRAProtein526
   Evidence: PMID 9603875, 15491864, 22851014

23. pyruvate dehydrogenase (r_0961), EC 1.2.4.1, 1.8.1.4, 2.3.1.12
   CoA + NAD + pyruvate => acetyl-CoA + CO2 + NADH  (mitochondrion)
   Genes: COBRAProtein83 and COBRAProtein285 and COBRAProtein290 and COBRAProtein364 and COBRAProtein722
   Evidence: PMID 8433986

24. malic enzyme (NADP) (r_0719), EC 1.1.1.38
   (S)-malate + NADP(+) => CO2 + NADPH + pyruvate  (mitochondrion)
   Genes: COBRAProtein526
   Evidence: PMID 9603875, 15491864, 22851014

25. fumarase, cytoplasmic (r_0452), EC 4.2.1.2
   fumarate + H2O <=> (S)-malate  (cytoplasm)
   Genes: COBRAProtein875
   Evidence: PMID 11585823, 20231875

26. glycine cleavage system (r_0501), EC 1.4.4.2, 1.8.1.4, 2.1.2.10
   L-glycine + NAD + THF => 5,10-methylenetetrahydrofolate + ammonium + CO2 + NADH  (mitochondrion)
   Genes: COBRAProtein12 and COBRAProtein160 and COBRAProtein290 and COBRAProtein689

27. hydroxyacylglutathione hydrolase (r_0554), EC 3.1.2.6
   (R)-S-lactoylglutathione + H2O => (R)-lactate + glutathione + H+  (mitochondrion)
   Genes: COBRAProtein788

28. (R)-lactate:ferricytochrome-c 2-oxidoreductase (r_0002), EC 1.1.2.4, 1.1.99.-
   (R)-lactate + 2 ferricytochrome c => 2 ferrocytochrome c + pyruvate  (mitochondrion)
   Genes: (COBRAProtein147 and COBRAProtein243) or (COBRAProtein147 and COBRAProtein496)

29. L-lactaldehyde:NADP+ 1-oxidoreductase (r_0688), EC 1.1.1.-, 1.1.1.21, 1.1.1.265, 1.1.1.283
   H+ + methylglyoxal + NADPH => (S)-lactaldehyde + NADP(+)  (cytoplasm)
   Genes: COBRAProtein416 or COBRAProtein784
   Evidence: PMID 12722185

30. aldehyde dehydrogenase (acetaldehyde, NADP) (r_0173), EC 1.2.1.4
   acetaldehyde + H2O + NADP(+) => acetate + 2 H+ + NADPH  (cytoplasm)
   Genes: COBRAProtein849
   Evidence: PMID 15256563

31. acetyl-CoA synthetase (r_0112), EC 6.2.1.1
   acetate + ATP + CoA => acetyl-CoA + AMP + diphosphate  (cytoplasm)
   Genes: COBRAProtein13 or COBRAProtein605
   Evidence: PMID 8910545

32. 2-isopropylmalate synthase (r_0024), EC 2.3.3.13
   3-methyl-2-oxobutanoate + acetyl-CoA + H2O => 2-isopropylmalate + CoA + H+  (cytoplasm)
   Genes: COBRAProtein725 or COBRAProtein797
   Evidence: PMID 6090272

33. acetyl-CoA C-acetyltransferase (r_0103), EC 2.3.1.9
   2 acetyl-CoA <=> acetoacetyl-CoA + CoA  (cytoplasm)
   Genes: COBRAProtein843

34. acetyl-CoA carboxylase, reaction (r_0109), EC 6.3.4.14
   acetyl-CoA + ATP + bicarbonate => ADP + H+ + malonyl-CoA + phosphate  (cytoplasm)
   Genes: COBRAProtein142 and COBRAProtein752

35. malate synthase (r_0716), EC 2.3.3.9
   acetyl-CoA + glyoxylate + H2O => (S)-malate + CoA + H+  (cytoplasm)
   Genes: COBRAProtein456 or COBRAProtein727

36. aldehyde dehydrogenase (indole-3-acetaldehyde, NADP) (r_0177), EC 1.2.1.4
   H2O + indol-3-ylacetaldehyde + NADP(+) => 2 H+ + indole-3-acetate + NADPH  (cytoplasm)
   Genes: COBRAProtein849

37. malate synthase (r_0717), EC 2.3.3.9
   acetyl-CoA + glyoxylate + H2O => (S)-malate + CoA + H+  (peroxisome)
   Genes: COBRAProtein727
   Evidence: PMID 11846793

38. malate dehydrogenase, peroxisomal (r_0715), EC 1.1.1.37
   (S)-malate + NAD <=> H+ + NADH + oxaloacetate  (peroxisome)
   Genes: COBRAProtein133
   Evidence: PMID 9175438

39. tetrahydrofolate aminomethyltransferase (r_1030), EC 1.4.4.2, 1.8.1.4, 2.1.2.10
   5,10-methenyl-THF + H2O => 5-formyltetrahydrofolic acid + H+  (mitochondrion)
   Genes: COBRAProtein12 and COBRAProtein160 and COBRAProtein290 and COBRAProtein689

40. (R)-lactate:ferricytochrome-c 2-oxidoreductase (r_0001), EC 1.1.2.4, 1.1.99.-
   (R)-lactate [cytoplasm] + 2 ferricytochrome c [mitochondrion] => 2 ferrocytochrome c [mitochondrion] + pyruvate [cytoplasm]
   Genes: (COBRAProtein146 and COBRAProtein243) or (COBRAProtein146 and COBRAProtein496) or (COBRAProtein243 and COBRAProtein252) or (COBRAProtein252 and COBRAProtein496)

41. glycine-cleavage complex (lipoamide) (r_0504), EC 1.4.4.2, 1.8.1.4, 2.1.2.10
   H+ + L-glycine + lipoamide => CO2 + S(8)-aminomethyldihydrolipoamide  (mitochondrion)
   Genes: COBRAProtein12 and COBRAProtein160 and COBRAProtein290 and COBRAProtein689

42. glycine-cleavage system (lipoamide) (r_0509), EC 1.4.4.2, 1.8.1.4, 2.1.2.10
   S(8)-aminomethyldihydrolipoamide + THF => 5,10-methylenetetrahydrofolate + ammonium + dihydrolipoamide  (mitochondrion)
   Genes: COBRAProtein12 and COBRAProtein160 and COBRAProtein290 and COBRAProtein689

43. glycine-cleavage complex (lipoamide) (r_0505), EC 1.2.4.2, 1.4.4.2, 1.8.1.4, 2.1.2.10, 2.3.1.61
   dihydrolipoamide + NAD => H+ + lipoamide + NADH  (mitochondrion)
   Genes: (COBRAProtein12 and COBRAProtein160 and COBRAProtein290 and COBRAProtein689) or (COBRAProtein176 and COBRAProtein290 and COBRAProtein446)

44. oxoglutarate dehydrogenase (lipoamide) (r_0832), EC 1.2.4.2, 1.8.1.4, 2.3.1.61
   2-oxoglutarate + H+ + lipoamide => CO2 + S(8)-succinyldihydrolipoamide  (mitochondrion)
   Genes: COBRAProtein176 and COBRAProtein290 and COBRAProtein446
   Evidence: PMID 10224250

45. oxoglutarate dehydrogenase (dihydrolipoamide S-succinyltransferase) (r_0831), EC 1.2.4.2, 1.8.1.4, 2.3.1.61
   CoA + S(8)-succinyldihydrolipoamide => dihydrolipoamide + succinyl-CoA  (mitochondrion)
   Genes: COBRAProtein176 and COBRAProtein290 and COBRAProtein446
   Evidence: PMID 2178788

46. glycine-cleavage complex (lipoylprotein) (r_0506), EC 1.4.4.2, 1.8.1.4, 2.1.2.10
   H+ + L-glycine + lipoylprotein => CO2 + S(8)-aminomethyldihydrolipoylprotein  (mitochondrion)
   Genes: COBRAProtein12 and COBRAProtein160 and COBRAProtein290 and COBRAProtein689

47. glycine-cleavage complex (lipoylprotein) (r_0507), EC 1.4.4.2, 1.8.1.4, 2.1.2.10
   S(8)-aminomethyldihydrolipoylprotein + THF => 5,10-methylenetetrahydrofolate + ammonium + dihydrolipoylprotein  (mitochondrion)
   Genes: COBRAProtein12 and COBRAProtein160 and COBRAProtein290 and COBRAProtein689

48. glycine-cleavage complex (lipoylprotein) (r_0508), EC 1.4.4.2, 1.8.1.4, 2.1.2.10
   dihydrolipoylprotein + NAD => H+ + lipoylprotein + NADH  (mitochondrion)
   Genes: COBRAProtein12 and COBRAProtein160 and COBRAProtein290 and COBRAProtein689

49. hydroxyacylglutathione hydrolase (r_0553), EC 3.1.2.6
   (R)-S-lactoylglutathione + H2O => (R)-lactate + glutathione + H+  (cytoplasm)
   Genes: COBRAProtein191

50. lactoylglutathione lyase (r_0697), EC 4.4.1.5
   glutathione + methylglyoxal => (R)-S-lactoylglutathione  (cytoplasm)
   Genes: COBRAProtein649

Genes: COBRAProtein146, COBRAProtein243, COBRAProtein496, COBRAProtein252, COBRAProtein147, COBRAProtein654, COBRAProtein725, COBRAProtein797, COBRAProtein843, COBRAProtein692, COBRAProtein142, COBRAProtein752, COBRAProtein21, COBRAProtein13, COBRAProtein605, COBRAProtein849, COBRAProtein837, COBRAProtein274, COBRAProtein875, COBRAProtein12, COBRAProtein160, COBRAProtein290, COBRAProtein689, COBRAProtein176, COBRAProtein446, COBRAProtein141, COBRAProtein148, COBRAProtein191, COBRAProtein788, COBRAProtein416, COBRAProtein784, COBRAProtein649, COBRAProtein532, COBRAProtein780, COBRAProtein133, COBRAProtein456, COBRAProtein727, COBRAProtein526, COBRAProtein570, COBRAProtein82, COBRAProtein311, COBRAProtein83, COBRAProtein285, COBRAProtein364, COBRAProtein722, COBRAProtein11, COBRAProtein834